One subsystem of DBVPG1788 (cdanielmachado/yeast_36_strains), a genome-scale metabolic model of Saccharomyces cerevisiae S288C: 3 reactions and 10 genes.
The model file names no subsystems; reactions are grouped by the subsystem or pathway that their identifiers have in BiGG, VMH, KEGG or MetaCyc, so a group may be only a fragment of its pathway.

- 1 3 beta D Glucan + H2O → D-Glucose in the cytosol. Endo 1 3 beta glucan glucohydrase, encoded by BGL2.
- 1 3 beta D Glucan + H2O → D-Glucose in the extracellular space. Exo 1 3 beta glucan glucohydrase, encoded by EXG2 or SPR1 or EXG1.
- H2O + Maltose → 2 D-Glucose in the cytosol. Alpha glucosidase (EC 3.2.1.20), encoded by IMA3 or IMA4 or MAL32 or MAL12 or IMA1 or IMA5.

Genes: BGL2, EXG2, SPR1, EXG1, IMA3, IMA4, MAL32, MAL12, IMA1, IMA5

Subsystem: Starch and sucrose metabolism